A KEGG organism pathway
Organism: Microbulbifer spongiae (Prokaryotes > Bacteria > other Gammaproteobacteria > Microbulbifer)
Derived from the reference map by orthology, which does not show that the pathway is active here.
Only part of this genome's gene assignments is listed here. (part 1 of 2)

## Reaction sequence 1
1) Pyruvate <=> (S)-2-Acetolactate. (S)-2-Acetolactate + CO2 <=> 2 Pyruvate (R00226, EC 2.2.1.6). Catalysed by acetolactate synthase I/II/III large subunit: M8T91_04600; acetolactate synthase I/III small subunit: ilvN (M8T91_02205).
2) (S)-2-Acetolactate <=> 3-Hydroxy-3-methyl-2-oxobutanoic acid (R05071, EC 1.1.1.86). Catalysed by ketol-acid reductoisomerase: ilvC (M8T91_02210).
3) 3-Hydroxy-3-methyl-2-oxobutanoic acid <=> (R)-2,3-Dihydroxy-3-methylbutanoate. (R)-2,3-Dihydroxy-3-methylbutanoate + NADP+ <=> 3-Hydroxy-3-methyl-2-oxobutanoic acid + NADPH + H+ (R04440, EC 1.1.1.86). Catalysed by ketol-acid reductoisomerase: ilvC.
Alternative to steps 2-3: (S)-2-Acetolactate => (R)-2,3-Dihydroxy-3-methylbutanoate. (R)-2,3-Dihydroxy-3-methylbutanoate + NADP+ <=> (S)-2-Acetolactate + NADPH + H+ (R04439, EC 1.1.1.86). Catalysed by ketol-acid reductoisomerase: ilvC.
4) (R)-2,3-Dihydroxy-3-methylbutanoate <=> 3-Methyl-2-oxobutanoic acid. (R)-2,3-Dihydroxy-3-methylbutanoate <=> 3-Methyl-2-oxobutanoic acid + H2O (R04441, EC 4.2.1.9). Catalysed by dihydroxy-acid dehydratase: ilvD (M8T91_15595).
5) 3-Methyl-2-oxobutanoic acid <=> L-Valine. L-Valine + 2-Oxoglutarate <=> 3-Methyl-2-oxobutanoic acid + L-Glutamate (R01214, EC 2.6.1.42). Catalysed by branched-chain amino acid aminotransferase: M8T91_15560.
6) New starting compound: 2-Oxobutanoate <=> (S)-2-Aceto-2-hydroxybutanoate. Pyruvate + 2-Oxobutanoate <=> (S)-2-Aceto-2-hydroxybutanoate + CO2 (R08648, EC 2.2.1.6). Catalysed by acetolactate synthase I/II/III large subunit: M8T91_04600; acetolactate synthase I/III small subunit: ilvN.
7) (S)-2-Aceto-2-hydroxybutanoate <=> (R)-3-Hydroxy-3-methyl-2-oxopentanoate (R05069, EC 1.1.1.86). Catalysed by ketol-acid reductoisomerase: ilvC.
8) (R)-3-Hydroxy-3-methyl-2-oxopentanoate <=> (R)-2,3-Dihydroxy-3-methylpentanoate. (R)-2,3-Dihydroxy-3-methylpentanoate + NADP+ <=> (R)-3-Hydroxy-3-methyl-2-oxopentanoate + NADPH + H+ (R05068, EC 1.1.1.86). Catalysed by ketol-acid reductoisomerase: ilvC.
9) (R)-2,3-Dihydroxy-3-methylpentanoate <=> (S)-3-Methyl-2-oxopentanoic acid. (R)-2,3-Dihydroxy-3-methylpentanoate <=> (S)-3-Methyl-2-oxopentanoic acid + H2O (R05070, EC 4.2.1.9). Catalysed by dihydroxy-acid dehydratase: ilvD.
10) (S)-3-Methyl-2-oxopentanoic acid <=> L-Isoleucine. L-Isoleucine + 2-Oxoglutarate <=> (S)-3-Methyl-2-oxopentanoic acid + L-Glutamate (R02199, EC 2.6.1.42). Catalysed by branched-chain amino acid aminotransferase: M8T91_15560.

## Reaction sequence 2 (genes listed for only part of it)
1) L-Glutamate <=> L-Glutamyl-tRNA(Glu). tRNA(Glu) + L-Glutamate + ATP <=> L-Glutamyl-tRNA(Glu) + Diphosphate + AMP (R05578, EC 6.1.1.17). Catalysed by glutamyl-tRNA synthetase: gltX (M8T91_13925).
2) L-Glutamyl-tRNA(Glu) <=> (S)-4-Amino-5-oxopentanoate. L-Glutamyl-tRNA(Glu) + NADPH + H+ <=> (S)-4-Amino-5-oxopentanoate + tRNA(Glu) + NADP+ (R04109, EC 1.2.1.70). Catalysed by glutamyl-tRNA reductase: hemA (M8T91_04710).
3) (S)-4-Amino-5-oxopentanoate <=> 5-Aminolevulinate. 5-Aminolevulinate <=> (S)-4-Amino-5-oxopentanoate (R02272, EC 5.4.3.8). Catalysed by glutamate-1-semialdehyde 2,1-aminomutase: hemL (M8T91_16200).
4) 5-Aminolevulinate <=> Porphobilinogen. 2 5-Aminolevulinate <=> Porphobilinogen + 2 H2O (R00036, EC 4.2.1.24). Catalysed by porphobilinogen synthase: hemB (M8T91_16205).
5) Porphobilinogen <=> Hydroxymethylbilane. 4 Porphobilinogen + H2O <=> Hydroxymethylbilane + 4 Ammonia (R00084, EC 2.5.1.61). Catalysed by hydroxymethylbilane synthase: hemC (M8T91_00670).
6) Hydroxymethylbilane <=> Uroporphyrinogen III. Reaction R03165.
7) Uroporphyrinogen III <=> Coproporphyrinogen III. Uroporphyrinogen III <=> Coproporphyrinogen III + 4 CO2 (R03197, EC 4.1.1.37). Catalysed by uroporphyrinogen decarboxylase: hemE (M8T91_00775).
8) Coproporphyrinogen III <=> Protoporphyrinogen IX. Coproporphyrinogen III + Oxygen <=> Protoporphyrinogen IX + 2 CO2 + 2 H2O (R03220, EC 1.3.3.3). Catalysed by coproporphyrinogen III oxidase: hemF (M8T91_00200). Alternatively: Coproporphyrinogen III + 2 S-Adenosyl-L-methionine <=> Protoporphyrinogen IX + 2 CO2 + 2 L-Methionine + 2 5'-Deoxyadenosine (R06895, EC 1.3.98.3). Catalysed by oxygen-independent coproporphyrinogen III oxidase: hemN (M8T91_02800).
9) Protoporphyrinogen IX => Protoporphyrin. Protoporphyrinogen IX + 3 Acceptor <=> Protoporphyrin + 3 Reduced acceptor (R12605, EC 1.3.99.-). Catalysed by protoporphyrinogen IX oxidase: hemJ (M8T91_16190).
10) Protoporphyrin <=> Heme. Protoporphyrin + Fe2+ <=> Heme + 2 H+ (R00310, EC 4.98.1.1). Catalysed by protoporphyrin/coproporphyrin ferrochelatase: hemH (M8T91_08200).

## Reaction sequence 3 (genes listed for only part of it)
1) 5-Phospho-alpha-D-ribose 1-diphosphate <=> 1-(5-Phospho-D-ribosyl)-ATP. 1-(5-Phospho-D-ribosyl)-ATP + Diphosphate <=> ATP + 5-Phospho-alpha-D-ribose 1-diphosphate (R01071, EC 2.4.2.17). Catalysed by ATP phosphoribosyltransferase: hisG (M8T91_04895).
2) 1-(5-Phospho-D-ribosyl)-ATP <=> Phosphoribosyl-AMP. Reaction R04035.
3) Phosphoribosyl-AMP <=> 5-(5-Phospho-D-ribosylaminoformimino)-1-(5-phosphoribosyl)-imidazole-4-carboxamide. Phosphoribosyl-AMP + H2O <=> 5-(5-Phospho-D-ribosylaminoformimino)-1-(5-phosphoribosyl)-imidazole-4-carboxamide (R04037, EC 3.5.4.19). Catalysed by phosphoribosyl-AMP cyclohydrolase: hisI (M8T91_17280).
4) 5-(5-Phospho-D-ribosylaminoformimino)-1-(5-phosphoribosyl)-imidazole-4-carboxamide <=> N-(5'-Phospho-D-1'-ribulosylformimino)-5-amino-1-(5''-phospho-D-ribosyl)-4-imidazolecarboxamide (R04640, EC 5.3.1.16). Catalysed by phosphoribosylformimino-5-aminoimidazole carboxamide ribotide isomerase: hisA (M8T91_00590).
5) N-(5'-Phospho-D-1'-ribulosylformimino)-5-amino-1-(5''-phospho-D-ribosyl)-4-imidazolecarboxamide <=> D-erythro-1-(Imidazol-4-yl)glycerol 3-phosphate. N-(5'-Phospho-D-1'-ribulosylformimino)-5-amino-1-(5''-phospho-D-ribosyl)-4-imidazolecarboxamide + L-Glutamine <=> D-erythro-1-(Imidazol-4-yl)glycerol 3-phosphate + 1-(5'-Phosphoribosyl)-5-amino-4-imidazolecarboxamide + L-Glutamate (R04558, EC 4.3.2.10). Catalysed by imidazole glycerol-phosphate synthase subunit HisF: hisF (M8T91_00595); imidazole glycerol-phosphate synthase subunit HisH: hisH (M8T91_00585).
6) D-erythro-1-(Imidazol-4-yl)glycerol 3-phosphate <=> 3-(Imidazol-4-yl)-2-oxopropyl phosphate. D-erythro-1-(Imidazol-4-yl)glycerol 3-phosphate <=> 3-(Imidazol-4-yl)-2-oxopropyl phosphate + H2O (R03457, EC 4.2.1.19). Catalysed by imidazoleglycerol-phosphate dehydratase: hisB (M8T91_00580).
7) 3-(Imidazol-4-yl)-2-oxopropyl phosphate <=> L-Histidinol phosphate. L-Histidinol phosphate + 2-Oxoglutarate <=> 3-(Imidazol-4-yl)-2-oxopropyl phosphate + L-Glutamate (R03243, EC 2.6.1.9). Catalysed by histidinol-phosphate aminotransferase: hisC (M8T91_02950).
8) L-Histidinol phosphate <=> L-Histidinol. Reaction R03013.
9) L-Histidinol <=> L-Histidinal. L-Histidinol + NAD+ <=> L-Histidinal + NADH + H+ (R03012, EC 1.1.1.23). Catalysed by histidinol dehydrogenase: hisD (M8T91_04900).
10) L-Histidinal <=> L-Histidine. L-Histidinal + H2O + NAD+ <=> L-Histidine + NADH + H+ (R01163, EC 1.1.1.23). Catalysed by histidinol dehydrogenase: hisD.

## Reaction sequence 4 (genes listed for only part of it)
1) Chorismate <=> 4-Hydroxybenzoate. Reaction R01302.
2) 4-Hydroxybenzoate + all-trans-Polyprenyl diphosphate <=> 4-Hydroxy-3-polyprenylbenzoate. all-trans-Polyprenyl diphosphate + 4-Hydroxybenzoate <=> 4-Hydroxy-3-polyprenylbenzoate + Diphosphate (R05000, EC 2.5.1.39). Catalysed by 4-hydroxybenzoate polyprenyltransferase: ubiA (M8T91_18035).
3) 4-Hydroxy-3-polyprenylbenzoate <=> 2-Polyprenylphenol. 2-Polyprenylphenol + CO2 <=> 4-Hydroxy-3-polyprenylbenzoate (R04985, EC 4.1.1.98). Catalysed by 4-hydroxy-3-polyprenylbenzoate decarboxylase: ubiD (M8T91_17685).
4) 2-Polyprenylphenol <=> 2-Polyprenyl-6-hydroxyphenol. Reaction R08768.
5) 2-Polyprenyl-6-hydroxyphenol <=> 2-Polyprenyl-6-methoxyphenol. 2-Polyprenyl-6-hydroxyphenol + S-Adenosyl-L-methionine <=> 2-Polyprenyl-6-methoxyphenol + S-Adenosyl-L-homocysteine (R08769, EC 2.1.1.222). Catalysed by 2-polyprenyl-6-hydroxyphenyl methylase / 3-demethylubiquinone-9 3-methyltransferase: ubiG (M8T91_08825).
6) 2-Polyprenyl-6-methoxyphenol <=> 2-Methoxy-6-all-trans-polyprenyl-1,4-benzoquinol. Reaction R12658.
7) 2-Methoxy-6-all-trans-polyprenyl-1,4-benzoquinol <=> 5-Methoxy-2-methyl-3-(all-trans-polyprenyl)benzene-1,4-diol. S-Adenosyl-L-methionine + 2-Methoxy-6-all-trans-polyprenyl-1,4-benzoquinol <=> S-Adenosyl-L-homocysteine + 5-Methoxy-2-methyl-3-(all-trans-polyprenyl)benzene-1,4-diol (R09737, EC 2.1.1.201). Catalysed by demethylmenaquinone methyltransferase / 2-methoxy-6-polyprenyl-1,4-benzoquinol methylase: ubiE (M8T91_17295).
8) 5-Methoxy-2-methyl-3-(all-trans-polyprenyl)benzene-1,4-diol <=> 3-Demethylubiquinol. Reaction R12067.
9) 3-Demethylubiquinol <=> Ubiquinol. S-Adenosyl-L-methionine + 3-Demethylubiquinol <=> S-Adenosyl-L-homocysteine + Ubiquinol (R12657, EC 2.1.1.64). Catalysed by 2-polyprenyl-6-hydroxyphenyl methylase / 3-demethylubiquinone-9 3-methyltransferase: ubiG.

## Reaction sequence 5 (genes listed for only part of it)
1) Phosphoenolpyruvate + D-Erythrose 4-phosphate <=> 2-Dehydro-3-deoxy-D-arabino-heptonate 7-phosphate. Reaction R01826.
2) 2-Dehydro-3-deoxy-D-arabino-heptonate 7-phosphate <=> 3-Dehydroquinate. 2-Dehydro-3-deoxy-D-arabino-heptonate 7-phosphate <=> 3-Dehydroquinate + Orthophosphate (R03083, EC 4.2.3.4). Catalysed by 3-dehydroquinate synthase: aroB (M8T91_00760).
3) 3-Dehydroquinate <=> 3-Dehydroshikimate. 3-Dehydroquinate <=> 3-Dehydroshikimate + H2O (R03084, EC 4.2.1.10). Catalysed by 3-dehydroquinate dehydratase II: aroQ (M8T91_16245).
4) 3-Dehydroshikimate <=> Shikimate. Shikimate + NADP+ <=> 3-Dehydroshikimate + NADPH + H+ (R02413, EC 1.1.1.25). Catalysed by shikimate dehydrogenase: aroE (M8T91_00190).
5) Shikimate <=> Shikimate 3-phosphate. Reaction R02412.
6) Shikimate 3-phosphate <=> 5-O-(1-Carboxyvinyl)-3-phosphoshikimate. Reaction R03460.
7) 5-O-(1-Carboxyvinyl)-3-phosphoshikimate <=> Chorismate. 5-O-(1-Carboxyvinyl)-3-phosphoshikimate <=> Chorismate + Orthophosphate (R01714, EC 4.2.3.5). Catalysed by chorismate synthase: aroC (M8T91_06500).

## Reaction sequence 6 (genes listed for only part of it)
1) Chorismate <=> Anthranilate. Chorismate + Ammonia <=> Anthranilate + Pyruvate + H2O (R00985, EC 4.1.3.27). Catalysed by anthranilate synthase component I: trpE (M8T91_16330). Alternatively: Chorismate + L-Glutamine <=> Anthranilate + Pyruvate + L-Glutamate (R00986, EC 4.1.3.27). Catalysed by anthranilate synthase component I: trpE.
2) Anthranilate <=> N-(5-Phospho-D-ribosyl)anthranilate. Reaction R01073.
3) N-(5-Phospho-D-ribosyl)anthranilate <=> 1-(2-Carboxyphenylamino)-1-deoxy-D-ribulose 5-phosphate. Reaction R03509.
4) 1-(2-Carboxyphenylamino)-1-deoxy-D-ribulose 5-phosphate <=> Indoleglycerol phosphate. 1-(2-Carboxyphenylamino)-1-deoxy-D-ribulose 5-phosphate <=> Indoleglycerol phosphate + CO2 + H2O (R03508, EC 4.1.1.48). Catalysed by indole-3-glycerol phosphate synthase: trpC (M8T91_16310).
5) Indoleglycerol phosphate <=> L-Tryptophan. L-Serine + Indoleglycerol phosphate <=> L-Tryptophan + D-Glyceraldehyde 3-phosphate + H2O (R02722, EC 4.2.1.20). Catalysed by tryptophan synthase alpha chain: trpA (M8T91_05110).

## Reaction sequence 7 (genes listed for only part of it)
1) Acetyl-CoA + Oxaloacetate <=> Citrate. Citrate + CoA <=> Acetyl-CoA + H2O + Oxaloacetate (R00351, EC 2.3.3.1, 2.3.3.5). Catalysed by citrate synthase: gltA (M8T91_07635); 2-methylcitrate synthase: prpC (M8T91_09305).
2) Citrate <=> cis-Aconitate. Citrate <=> cis-Aconitate + H2O (R01325, EC 4.2.1.3). Catalysed by aconitate hydratase 2 / 2-methylisocitrate dehydratase: acnB (M8T91_09495).
3) cis-Aconitate <=> Isocitrate. Isocitrate <=> cis-Aconitate + H2O (R01900, EC 4.2.1.3). Catalysed by aconitate hydratase 2 / 2-methylisocitrate dehydratase: acnB.
4) Isocitrate <=> Glyoxylate. Reaction R00479.
5) Acetyl-CoA + Glyoxylate <=> (S)-Malate. (S)-Malate + CoA <=> Acetyl-CoA + H2O + Glyoxylate (R00472, EC 2.3.3.9). Catalysed by malate synthase: M8T91_11090.
6) (S)-Malate <=> Oxaloacetate. Reaction R00342.

## Reaction sequence 8 (genes listed for only part of it)
1) 3-Methyl-2-oxobutanoic acid + Acetyl-CoA <=> alpha-Isopropylmalate. Reaction R01213.
2) alpha-Isopropylmalate <=> (2R,3S)-3-Isopropylmalate. alpha-Isopropylmalate <=> 2-Isopropylmaleate + H2O (R03968, EC 4.2.1.33). Catalysed by 3-isopropylmalate/(R)-2-methylmalate dehydratase large subunit: leuC (M8T91_05055); 3-isopropylmalate/(R)-2-methylmalate dehydratase small subunit: leuD (M8T91_05060). Then: (2R,3S)-3-Isopropylmalate <=> 2-Isopropylmaleate + H2O (R04001, EC 4.2.1.33). Catalysed by 3-isopropylmalate/(R)-2-methylmalate dehydratase large subunit: leuC; 3-isopropylmalate/(R)-2-methylmalate dehydratase small subunit: leuD.
3) (2R,3S)-3-Isopropylmalate => 4-Methyl-2-oxopentanoate. (2R,3S)-3-Isopropylmalate + NAD+ <=> (2S)-2-Isopropyl-3-oxosuccinate + NADH + H+ (R04426, EC 1.1.1.85). Catalysed by 3-isopropylmalate dehydrogenase: leuB (M8T91_05065). Then: 4-Methyl-2-oxopentanoate + CO2 <=> (2S)-2-Isopropyl-3-oxosuccinate (R01652). Non-enzymatic.

## Reaction sequence 9 (genes listed for only part of it)
1) D-Glucose 1-phosphate <=> dTDP-glucose. dTTP + D-Glucose 1-phosphate <=> Diphosphate + dTDP-glucose (R02328, EC 2.7.7.24). Catalysed by glucose-1-phosphate thymidylyltransferase: rfbA (M8T91_12935).
2) dTDP-glucose <=> dTDP-4-oxo-6-deoxy-D-glucose. dTDP-glucose <=> dTDP-4-oxo-6-deoxy-D-glucose + H2O (R06513, EC 4.2.1.46). Catalysed by dTDP-glucose 4,6-dehydratase: rfbB (M8T91_12920).
3) dTDP-4-oxo-6-deoxy-D-glucose <=> dTDP-4-dehydro-beta-L-rhamnose (R06514, EC 5.1.3.13). Catalysed by dTDP-4-dehydrorhamnose 3,5-epimerase: rfbC (M8T91_12930).
4) dTDP-4-dehydro-beta-L-rhamnose <=> dTDP-L-rhamnose. Reaction R02777.

## Reaction sequence 10
1) L-Serine <=> O-Acetyl-L-serine. L-Serine + Acetyl-CoA <=> O-Acetyl-L-serine + CoA (R00586, EC 2.3.1.30). Catalysed by serine O-acetyltransferase: cysE (M8T91_13155), cysE (M8T91_16635).
2) O-Acetyl-L-serine + Hydrogen sulfide <=> L-Cysteine. O-Acetyl-L-serine + Hydrogen sulfide <=> L-Cysteine + Acetate (R00897, EC 2.5.1.47). Catalysed by cysteine synthase: cysK (M8T91_01990).

## Reaction sequence 11 (genes listed for only part of it)
1) D-Glyceraldehyde 3-phosphate + Pyruvate <=> 1-Deoxy-D-xylulose 5-phosphate. Pyruvate + D-Glyceraldehyde 3-phosphate <=> 1-Deoxy-D-xylulose 5-phosphate + CO2 (R05636, EC 2.2.1.7). Catalysed by 1-deoxy-D-xylulose-5-phosphate synthase: dxs (M8T91_02915).
2) 1-Deoxy-D-xylulose 5-phosphate <=> 2-C-Methyl-D-erythritol 4-phosphate. 2-C-Methyl-D-erythritol 4-phosphate + NADP+ <=> 1-Deoxy-D-xylulose 5-phosphate + NADPH + H+ (R05688, EC 1.1.1.267). Catalysed by 1-deoxy-D-xylulose-5-phosphate reductoisomerase: ispC (M8T91_07320).
3) 2-C-Methyl-D-erythritol 4-phosphate <=> 4-(Cytidine 5'-diphospho)-2-C-methyl-D-erythritol. 2-C-Methyl-D-erythritol 4-phosphate + CTP <=> 4-(Cytidine 5'-diphospho)-2-C-methyl-D-erythritol + Diphosphate (R05633, EC 2.7.7.60). Catalysed by 2-C-methyl-D-erythritol 4-phosphate cytidylyltransferase: ispD (M8T91_04335).
4) 4-(Cytidine 5'-diphospho)-2-C-methyl-D-erythritol <=> 2-Phospho-4-(cytidine 5'-diphospho)-2-C-methyl-D-erythritol. 4-(Cytidine 5'-diphospho)-2-C-methyl-D-erythritol + ATP <=> 2-Phospho-4-(cytidine 5'-diphospho)-2-C-methyl-D-erythritol + ADP (R05634, EC 2.7.1.148). Catalysed by 4-diphosphocytidyl-2-C-methyl-D-erythritol kinase: ispE (M8T91_04695).
5) 2-Phospho-4-(cytidine 5'-diphospho)-2-C-methyl-D-erythritol <=> 2-C-Methyl-D-erythritol 2,4-cyclodiphosphate. 2-Phospho-4-(cytidine 5'-diphospho)-2-C-methyl-D-erythritol <=> 2-C-Methyl-D-erythritol 2,4-cyclodiphosphate + CMP (R05637, EC 4.6.1.12). Catalysed by 2-C-methyl-D-erythritol 2,4-cyclodiphosphate synthase: ispF (M8T91_04340).
6) 2-C-Methyl-D-erythritol 2,4-cyclodiphosphate <=> 1-Hydroxy-2-methyl-2-butenyl 4-diphosphate. 2-C-Methyl-D-erythritol 2,4-cyclodiphosphate + 2 Reduced ferredoxin <=> 1-Hydroxy-2-methyl-2-butenyl 4-diphosphate + H2O + 2 Oxidized ferredoxin (R08689, EC 1.17.7.1). Catalysed by (E)-4-hydroxy-3-methylbut-2-enyl-diphosphate synthase: ispG (M8T91_12470). Alternatively: 1-Hydroxy-2-methyl-2-butenyl 4-diphosphate + H2O + Oxidized flavodoxin <=> 2-C-Methyl-D-erythritol 2,4-cyclodiphosphate + Reduced flavodoxin (R10859, EC 1.17.7.3). Catalysed by (E)-4-hydroxy-3-methylbut-2-enyl-diphosphate synthase: ispG.
7) 1-Hydroxy-2-methyl-2-butenyl 4-diphosphate <=> Isopentenyl diphosphate. 1-Hydroxy-2-methyl-2-butenyl 4-diphosphate + 2 Reduced ferredoxin + 2 H+ <=> Isopentenyl diphosphate + 2 Oxidized ferredoxin + H2O (R05884, EC 1.17.7.4). Catalysed by 4-hydroxy-3-methylbut-2-en-1-yl diphosphate reductase: ispH (M8T91_15665).
8) Isopentenyl diphosphate <=> Dimethylallyl diphosphate. Reaction R01123.

## Reaction sequence 12 (genes listed for only part of it)
1) L-Glutamyl-tRNA(Glu) <=> (S)-4-Amino-5-oxopentanoate. Reaction R04109 (hemA), as in step 2 of reaction sequence 2.
2) (S)-4-Amino-5-oxopentanoate <=> 5-Aminolevulinate. Reaction R02272 (hemL), as in step 3 of reaction sequence 2.
3) 5-Aminolevulinate <=> Porphobilinogen. Reaction R00036 (hemB), as in step 4 of reaction sequence 2.
4) Porphobilinogen <=> Hydroxymethylbilane. Reaction R00084 (hemC), as in step 5 of reaction sequence 2.
5) Hydroxymethylbilane <=> Uroporphyrinogen III. Reaction R03165.
6) Uroporphyrinogen III <=> Precorrin 2. 2 S-Adenosyl-L-methionine + Uroporphyrinogen III <=> 2 S-Adenosyl-L-homocysteine + Precorrin 2 (R03194, EC 2.1.1.107). Catalysed by uroporphyrin-III C-methyltransferase / precorrin-2 dehydrogenase / sirohydrochlorin ferrochelatase: cysG (M8T91_07150).
7) Precorrin 2 <=> Sirohydrochlorin. Precorrin 2 + NAD+ <=> Sirohydrochlorin + NADH + H+ (R03947, EC 1.3.1.76). Catalysed by uroporphyrin-III C-methyltransferase / precorrin-2 dehydrogenase / sirohydrochlorin ferrochelatase: cysG.
8) Sirohydrochlorin <=> Siroheme. Siroheme + 2 H+ <=> Fe2+ + Sirohydrochlorin (R02864, EC 4.99.1.4). Catalysed by uroporphyrin-III C-methyltransferase / precorrin-2 dehydrogenase / sirohydrochlorin ferrochelatase: cysG.

## Reaction sequence 13 (genes listed for only part of it)
1) L-Aspartate <=> 4-Phospho-L-aspartate. Reaction R00480.
2) 4-Phospho-L-aspartate <=> L-Aspartate 4-semialdehyde. L-Aspartate 4-semialdehyde + Orthophosphate + NADP+ <=> 4-Phospho-L-aspartate + NADPH + H+ (R02291, EC 1.2.1.11). Catalysed by aspartate-semialdehyde dehydrogenase: asd (M8T91_05070).
3) L-Aspartate 4-semialdehyde <=> (2S,4S)-4-Hydroxy-2,3,4,5-tetrahydrodipicolinate. L-Aspartate 4-semialdehyde + Pyruvate <=> (2S,4S)-4-Hydroxy-2,3,4,5-tetrahydrodipicolinate + H2O (R10147, EC 4.3.3.7). Catalysed by 4-hydroxy-tetrahydrodipicolinate synthase: dapA (M8T91_14075).
4) (2S,4S)-4-Hydroxy-2,3,4,5-tetrahydrodipicolinate <=> 2,3,4,5-Tetrahydrodipicolinate. 2,3,4,5-Tetrahydrodipicolinate + NAD+ + H2O <=> (2S,4S)-4-Hydroxy-2,3,4,5-tetrahydrodipicolinate + NADH + H+ (R04198, EC 1.17.1.8). Catalysed by 4-hydroxy-tetrahydrodipicolinate reductase: dapB (M8T91_13350). Alternatively: 2,3,4,5-Tetrahydrodipicolinate + NADP+ + H2O <=> (2S,4S)-4-Hydroxy-2,3,4,5-tetrahydrodipicolinate + NADPH + H+ (R04199, EC 1.17.1.8). Catalysed by 4-hydroxy-tetrahydrodipicolinate reductase: dapB.
5) 2,3,4,5-Tetrahydrodipicolinate <=> LL-2,6-Diaminoheptanedioate. Reaction R07613.
6) LL-2,6-Diaminoheptanedioate <=> meso-2,6-Diaminoheptanedioate (R02735, EC 5.1.1.7). Catalysed by diaminopimelate epimerase: dapF (M8T91_17805).
7) meso-2,6-Diaminoheptanedioate <=> L-Lysine. meso-2,6-Diaminoheptanedioate <=> L-Lysine + CO2 (R00451, EC 4.1.1.20). Catalysed by diaminopimelate decarboxylase: lysA (M8T91_17800).

## Reaction sequence 14 (genes listed for only part of it)
1) L-Valine <=> 3-Methyl-2-oxobutanoic acid. Reaction R01214 (M8T91_15560), as in step 5 of reaction sequence 1.
2) 3-Methyl-2-oxobutanoic acid <=> 2-Dehydropantoate. 5,10-Methylenetetrahydrofolate + 3-Methyl-2-oxobutanoic acid + H2O <=> Tetrahydrofolate + 2-Dehydropantoate (R01226, EC 2.1.2.11). Catalysed by 3-methyl-2-oxobutanoate hydroxymethyltransferase: panB (M8T91_13230).
3) 2-Dehydropantoate <=> (R)-Pantoate. Reaction R02472.
4) New starting compound: L-Aspartate <=> beta-Alanine. L-Aspartate <=> beta-Alanine + CO2 (R00489, EC 4.1.1.11, 4.1.1.15). Catalysed by aspartate 1-decarboxylase: panD (M8T91_16680); glutamate decarboxylase: M8T91_15345.
5) (R)-Pantoate + beta-Alanine <=> Pantothenate. ATP + (R)-Pantoate + beta-Alanine <=> AMP + Diphosphate + Pantothenate (R02473, EC 6.3.2.1). Catalysed by pantoate--beta-alanine ligase: panC (M8T91_16685).

## Reaction sequence 15 (genes listed for only part of it)
1) Ammonia <=> L-Glutamine. ATP + L-Glutamate + Ammonia <=> ADP + Orthophosphate + L-Glutamine (R00253, EC 6.3.1.2). Catalysed by glutamine synthetase: M8T91_13140.
2) L-Glutamine <=> Carbamoyl phosphate. 2 ATP + L-Glutamine + HCO3- + H2O <=> 2 ADP + Orthophosphate + L-Glutamate + Carbamoyl phosphate (R00575, EC 6.3.5.5). Catalysed by carbamoyl-phosphate synthase large subunit: carB (M8T91_13320); carbamoyl-phosphate synthase small subunit: carA (M8T91_13325).
3) Carbamoyl phosphate <=> L-Citrulline. Carbamoyl phosphate + L-Ornithine <=> Orthophosphate + L-Citrulline (R01398, EC 2.1.3.3). Catalysed by ornithine carbamoyltransferase: argF (M8T91_05980).
4) L-Citrulline <=> N-(L-Arginino)succinate. Reaction R01954.
5) N-(L-Arginino)succinate <=> L-Arginine. N-(L-Arginino)succinate <=> Fumarate + L-Arginine (R01086, EC 4.3.2.1). Catalysed by argininosuccinate lyase: argH (M8T91_17785).
6) L-Arginine <=> CO2 + Ammonia. Reaction R13308.

## Further reactions
3-Oxo-OPC8-CoA <=> OPC6-CoA. OPC6-CoA + Acetyl-CoA <=> CoA + 3-Oxo-OPC8-CoA (R07891, EC 2.3.1.16). Catalysed by acetyl-CoA acyltransferase: M8T91_14110.
3-Oxo-OPC6-CoA <=> OPC4-CoA. OPC4-CoA + Acetyl-CoA <=> CoA + 3-Oxo-OPC6-CoA (R07895, EC 2.3.1.16). Catalysed by acetyl-CoA acyltransferase: M8T91_14110.
3-Oxo-OPC4-CoA <=> (+)-7-Isojasmonic acid CoA. (+)-7-Isojasmonic acid CoA + Acetyl-CoA <=> CoA + 3-Oxo-OPC4-CoA (R07899, EC 2.3.1.16). Catalysed by acetyl-CoA acyltransferase: M8T91_14110.
Acetyl-CoA <=> Acetoacetyl-CoA. 2 Acetyl-CoA <=> CoA + Acetoacetyl-CoA (R00238, EC 2.3.1.16). Catalysed by acetyl-CoA acyltransferase: M8T91_14110.
Hydrogen peroxide <=> Oxygen. 2 Hydrogen peroxide <=> Oxygen + 2 H2O (R00009, EC 1.11.1.6). Catalysed by catalase: M8T91_16650.
Glycine <=> Ammonia. Glycine + Tetrahydrofolate + NAD+ <=> 5,10-Methylenetetrahydrofolate + Ammonia + CO2 + NADH + H+ (R01221, EC 1.4.1.27). Catalysed by glycine cleavage system P protein (glycine dehydrogenase): gcvP (M8T91_12685); dihydrolipoyl dehydrogenase: lpdA (M8T91_07670); glycine cleavage system T protein (aminomethyltransferase): gcvT (M8T91_16880); glycine cleavage system H protein: gcvH (M8T91_16875).
GTP <=> 2,5-Diamino-6-(5-phospho-D-ribosylamino)pyrimidin-4(3H)-one. GTP + 4 H2O <=> Formate + 2,5-Diamino-6-(5-phospho-D-ribosylamino)pyrimidin-4(3H)-one + 2 Orthophosphate (R00425, EC 3.5.4.25). Catalysed by GTP cyclohydrolase II: ribA (M8T91_02880); 3,4-dihydroxy 2-butanone 4-phosphate synthase / GTP cyclohydrolase II: ribBA (M8T91_02850).
2,5-Diamino-6-(5-phospho-D-ribosylamino)pyrimidin-4(3H)-one <=> 5-Amino-6-(5'-phosphoribosylamino)uracil. 2,5-Diamino-6-(5-phospho-D-ribosylamino)pyrimidin-4(3H)-one + H2O <=> 5-Amino-6-(5'-phosphoribosylamino)uracil + Ammonia (R03459, EC 3.5.4.26). Catalysed by diaminohydroxyphosphoribosylaminopyrimidine deaminase / 5-amino-6-(5-phosphoribosylamino)uracil reductase: ribD (M8T91_02840).
5-Amino-6-(5'-phosphoribosylamino)uracil <=> 5-Amino-6-(5'-phospho-D-ribitylamino)uracil. 5-Amino-6-(5'-phospho-D-ribitylamino)uracil + NADP+ <=> 5-Amino-6-(5'-phosphoribosylamino)uracil + NADPH + H+ (R03458, EC 1.1.1.193). Catalysed by diaminohydroxyphosphoribosylaminopyrimidine deaminase / 5-amino-6-(5-phosphoribosylamino)uracil reductase: ribD.
D-Ribulose 5-phosphate <=> L-3,4-Dihydroxybutan-2-one 4-phosphate. D-Ribulose 5-phosphate <=> L-3,4-Dihydroxybutan-2-one 4-phosphate + Formate (R07281, EC 4.1.99.12). Catalysed by 3,4-dihydroxy 2-butanone 4-phosphate synthase / GTP cyclohydrolase II: ribBA.
5-Amino-6-(1-D-ribitylamino)uracil + L-3,4-Dihydroxybutan-2-one 4-phosphate <=> 6,7-Dimethyl-8-(D-ribityl)lumazine. 5-Amino-6-(1-D-ribitylamino)uracil + L-3,4-Dihydroxybutan-2-one 4-phosphate <=> 6,7-Dimethyl-8-(D-ribityl)lumazine + 2 H2O + Orthophosphate (R04457, EC 2.5.1.78). Catalysed by 6,7-dimethyl-8-ribityllumazine synthase: ribE (M8T91_02855).
Demethylmenaquinol <=> Menaquinol. Demethylmenaquinol + S-Adenosyl-L-methionine <=> Menaquinol + S-Adenosyl-L-homocysteine (R09736, EC 2.1.1.163). Catalysed by demethylmenaquinone methyltransferase / 2-methoxy-6-polyprenyl-1,4-benzoquinol methylase: ubiE.
D-Mannose 6-phosphate <=> D-Mannose 1-phosphate (R01818, EC 5.4.2.8). Catalysed by phosphomannomutase: M8T91_15745.
Indoleglycerol phosphate <=> Indole. Indoleglycerol phosphate <=> Indole + D-Glyceraldehyde 3-phosphate (R02340, EC 4.2.1.20). Catalysed by tryptophan synthase alpha chain: trpA.

The pathway described above: Biosynthesis of secondary metabolites - Microbulbifer spongiae
KEGG pathway mspn01110
Class: Pathway map
